Lactobacillus manihotivorans DSM 13343 = JCM 12514 (Tjmoutinho/Lactobacillus): Exchange and demand reactions
Organism: Lacticaseibacillus manihotivorans DSM 13343 = JCM 12514
88 reactions.

Boundary reactions, extracellular, both ways: H+; L-methionine R-oxide; Pb; Glycine; L-alanylglycine; ala-L-Thr-L; ala-L-glu-L; Salicin; Cd2+; GLUM; D-Fructose; H2O; Cu2+; D-Mannitol; Cys-Gly; NH3; Fe2+; Maltose; Glycerol; Gly-Met; Phosphate; L-Methionine; Zn2+; ala-L-asp-L; Sucrose; Dulcose; Gly-Phe; D-Serine; L-Serine; D-Methionine; N-Acetyl-D-glucosamine; Butyro-betaine; Gly-Cys; Ursin; XAN; Gly-Gln; Riboflavin; Amylotriose; Sorbitol; D-Alanine; D-Galactonate; Mg; D-Mannose; L-Lysine; BET; Gly-Tyr; fe3; Na+; Mn2+; Co2+; ARSENOBETAINE; L-Methionine S-oxide; Hg2+; Ala-Leu; gly-asp-L; D-Glucose; TRHL; HYXN; crotonobetaine; gly-pro-L; Maltohexaose; Gly-Leu; BIOT; O2; gly-glu-L; Ala-Gln; Uracil; L-Glutamine; met-L-ala-L; gly-asn-L; K+; Ala-His; CELB; CO2; Sulfate; Thiamin; Menaquinone 7; Ca2+; ocdca; PAN; Cl-; L-Tryptophan; Spermidine; Nicotinamide ribonucleotide; L-Isoleucine; Heme; Folate.
Boundary reactions, cytosol, both ways: Biomass.